A KEGG organism pathway
Organism: Chryseobacterium sp. PMSZPI (Prokaryotes > Bacteria > Bacteroidota > Chryseobacterium)
Derived from the reference map by orthology, which does not show that the pathway is active here.
Only part of this genome's gene assignments is listed here.

Reactions
  3-Oxoadipyl-CoA => Succinyl-CoA + Acetyl-CoA. Succinyl-CoA + Acetyl-CoA <=> CoA + 3-Oxoadipyl-CoA (R00829, EC 2.3.1.174). Catalysed by 3-oxoadipyl-CoA thiolase: pcaF (ACL0VS_12315).

This pathway is Benzoate degradation - Chryseobacterium sp. PMSZPI.
KEGG pathway chrr00362
Class: Metabolism > Xenobiotics biodegradation and metabolism
